Cardiolipin Biosynthesis CL(10:0/18:0/18:0/i-21:0) (SMP0600466)

Organism: Rattus norvegicus
Category: Metabolite Pathway / Metabolic
Propagated by homology from SMP0178605

Description
Cardiolipin (CL) is an important component of the inner mitochondrial membrane where it constitutes about 20% of the total lipid composition. It is essential for the optimal function of numerous enzymes that are involved in mitochondrial energy metabolism (Wikipedia). Cardiolipin biosynthesis occurs mainly in the mitochondria, but there also exists an alternative synthesis route for CDP-diacylglycerol that takes place in the endoplasmic reticulum. This second route may supplement this pathway. All membrane-localized enzymes are coloured dark green in the image. First, dihydroxyacetone phosphate (or glycerone phosphate) from glycolysis is used by the cytosolic enzyme glycerol-3-phosphate dehydrogenase [NAD(+)] to synthesize sn-glycerol 3-phosphate. Second, the mitochondrial outer membrane enzyme glycerol-3-phosphate acyltransferase esterifies an acyl-group to the sn-1 position of sn-glycerol 3-phosphate to form 1-acyl-sn-glycerol 3-phosphate (lysophosphatidic acid or LPA). Third, the enzyme 1-acyl-sn-glycerol-3-phosphate acyltransferase converts LPA into phosphatidic acid (PA or 1,2-diacyl-sn-glycerol 3-phosphate) by esterifying an acyl-group to the sn-2 position of the glycerol backbone. PA is then transferred to the inner mitochondrial membrane to continue cardiolipin synthesis. Fourth, magnesium-dependent phosphatidate cytidylyltransferase catalyzes the conversion of PA into CDP-diacylglycerol. Fifth, CDP-diacylglycerol--glycerol-3-phosphate 3-phosphatidyltransferase synthesizes phosphatidylglycerophosphate (PGP). Sixth, phosphatidylglycerophosphatase and protein-tyrosine phosphatase dephosphorylates PGP to form phosphatidylglycerol (PG). Last, cardiolipin synthase catalyzes the synthesis of cardiolipin by transferring a phosphatidyl group from a second CDP-diacylglycerol to PG. It requires a divalent metal cation cofactor.

References
PMID 15057822, PMID 22673903, PMID 15489334, PMID 15632090